SRR9275565.asm1 (Gibbons-Lab/2021_microbiome_course_data): Histidine metabolism
Organism: an organism or community that the file does not name
18 reactions and 18 genes.
The model file names no subsystems; reactions are grouped by the subsystem or pathway that their identifiers have in BiGG, VMH, KEGG or MetaCyc, so a group may be only a fragment of its pathway.

1. N-Formyl-L-glutamate amidohydrolase, EC 3.5.1.68
   N-Formyl-L-glutamate + H2O → Formate + L-Glutamate + H+  (cytosol)

2. Histidinol-phosphate transaminase, EC 2.6.1.9
   L-Glutamate + 3-(Imidazol-4-yl)-2-oxopropyl phosphate → 2-Oxoglutarate + L-Histidinol phosphate  (cytosol)
   Genes: k141_1194_166 or k141_676_98 or k141_889_16 or (k141_676_98 and k141_712_126) or (k141_712_126 and k141_889_16)

3. Histidinol-phosphatase, EC 3.1.3.15
   H2O + L-Histidinol phosphate → L-Histidinol + Phosphate  (cytosol)
   Genes: k141_1147_120 or k141_1194_167 or k141_676_92

4. Histidinol dehydrogenase, cytosol, EC 1.1.1.23
   H2O + L-Histidinol + 2 NAD+ → 3 H+ + L-Histidine + 2 NADH  (cytosol)
   Genes: k141_1194_165

5. Histidase r, EC 4.3.1.3
   L-Histidine → Ammonium + Urocanate  (cytosol)
   Genes: k141_450_74

6. Urocanase, EC 4.2.1.49
   H2O + Urocanate → 4-Imidazolone-5-propanoate  (cytosol)
   Genes: k141_450_70

7. Imidazolonepropionase, EC 3.5.2.7
   4-Imidazolone-5-propanoate + H2O → N-Formimidoyl-L-glutamate  (cytosol)
   Genes: k141_450_72

8. Formimidoyltransferase cyclodeaminase, EC 2.1.2.5, 4.3.1.4
   N-Formimidoyl-L-glutamate + 5,6,7,8-Tetrahydrofolate → 5-Formiminotetrahydrofolate + L-Glutamate  (cytosol)
   Genes: k141_450_71

9. Histidinol dehydrogenase, EC 1.1.1.23
   H2O + L-Histidinol + 2 NAD+ → 3 H+ + L-Histidine + 2 NADH  (cytosol)
   Genes: k141_1194_165

10. Histidinol dehydrogenase step (Histidinal forming)
   L-Histidinol + NAD+ ⇌ H+ + L-histidinal + NADH  (cytosol)
   Genes: k141_1194_165

11. Histidinol dehydrogenase (histidine forming)
   H2O + L-histidinal + NAD+ → 2 H+ + L-Histidine + NADH  (cytosol)
   Genes: k141_1194_165

12. Phosphoribosylpyrophosphate synthetase, EC 2.7.6.1
   ATP + Alpha-D-Ribose 5-phosphate ⇌ AMP + H+ + 5-Phospho-alpha-D-ribose 1-diphosphate  (cytosol)
   Genes: k141_524_7

13. ATP phosphoribosyltransferase, EC 2.4.2.17
   ATP + 5-Phospho-alpha-D-ribose 1-diphosphate → Diphosphate + 1-(5-Phosphoribosyl)-ATP  (cytosol)
   Genes: k141_1194_164

14. Phosphoribosyl-ATP pyrophosphatase, EC 3.6.1.31
   H2O + 1-(5-Phosphoribosyl)-ATP → H+ + Diphosphate + 1-(5-Phosphoribosyl)-AMP  (cytosol)
   Genes: k141_1194_165 or k141_1194_68 or k141_712_129

15. Phosphoribosyl-AMP cyclohydrolase, EC 3.5.4.19
   H2O + 1-(5-Phosphoribosyl)-AMP → 1-(5-Phosphoribosyl)-5-[(5-phosphoribosylamino)methylideneamino]imidazole-4-carboxamide  (cytosol)
   Genes: k141_1194_165 or k141_712_129

16. 1-(5-phosphoribosyl)-5-[(5-phosphoribosylamino)methylideneamino)imidazole-4-carboxamide isomerase, EC 5.3.1.16
   1-(5-Phosphoribosyl)-5-[(5-phosphoribosylamino)methylideneamino]imidazole-4-carboxamide ⇌ 5-[(5-phospho-1-deoxyribulos-1-ylamino)methylideneamino]-1-(5-phosphoribosyl)imidazole-4-carboxamide  (cytosol)
   Genes: k141_712_127 or k141_712_128

17. Imidazole-glycerol-3-phosphate synthase, EC 2.4.2.-, 4.1.3.-
   L-Glutamine + 5-[(5-phospho-1-deoxyribulos-1-ylamino)methylideneamino]-1-(5-phosphoribosyl)imidazole-4-carboxamide → 5-Amino-1-(5-Phospho-D-ribosyl)imidazole-4-carboxamide + D-erythro-1-(Imidazol-4-yl)glycerol 3-phosphate + L-Glutamate + H+  (cytosol)
   Genes: k141_712_126 or k141_712_128 or (k141_712_126 and k141_712_128)

18. Imidazoleglycerol-phosphate dehydratase, EC 4.2.1.19
   D-erythro-1-(Imidazol-4-yl)glycerol 3-phosphate → H2O + 3-(Imidazol-4-yl)-2-oxopropyl phosphate  (cytosol)
   Genes: k141_1194_167